AGORA2 Enterococcus faecalis TX0309A: Vitamin B12 metabolism
Organism: Enterococcus faecalis TX0309A
12 reactions and 2 genes.

1. adenosylcobinamide amidohydrolase, EC 3.5.1.90
   adenosyl-cobyric acid + 1-Aminopropan-2-ol <=> Adenosyl cobinamide + H2O  (cytosol)
   Genes: WP_002358005.1

2. Adenosyl cobinamide kinase, EC 2.7.1.156
   Adenosyl cobinamide + ATP => Adenosyl cobinamide phosphate + ADP + H+  (cytosol)

3. Adenosyl cobinamide phosphate guanyltransferase, EC 2.7.1.156
   Adenosyl cobinamide phosphate + GTP + H+ => Adenosine-GDP-cobinamide + Diphosphate  (cytosol)

4. Adenosylcobalamin 5-phosphate synthase, EC 3.1.3.73
   Adenosine-GDP-cobinamide + N1-(alpha-D-ribosyl)-5,6-dimethylbenzimidazole => Adenosylcobalamin + GMP + H+  (cytosol)

5. Cobinamide adenyltransferase, EC 2.5.1.17
   ATP + Cobinamide + H+ <=> Adenosyl cobinamide + triphosphate(5-)  (cytosol)

6. Oxygen Independent coproporphyrinogen-III oxidase, EC 1.3.99.22
   2 S-Adenosyl-L-methionine + Coproporphyrinogen III => 2 CO2 + 2 5-Deoxyadenosine + 2 L-methionine + Protoporphyrinogen IX  (cytosol)

7. protoporphyrinogen oxidase (anaerobic), EC 1.3.3.4
   3 Fumarate + Protoporphyrinogen IX => Protoporphyrin + 3 Succinate  (cytosol)

8. cob(I)yrinic acid a,c-diamide adenosyltransferase, EC 2.5.1.17
   ATP + Cob(I)yrinate a,c diamide + H+ => Adenosyl cobyrinate diamide + triphosphate(5-)  (cytosol)
   Genes: 749503.3.2315_31.peg

9. alpha-ribazole 5-phosphate phosphatase, EC 3.1.3.-
   N1-(5-Phospho-alpha-D-ribosyl)-5,6-dimethylbenzimidazole + H2O => phosphate + N1-(alpha-D-ribosyl)-5,6-dimethylbenzimidazole  (cytosol)

10. uroporphyrinogen methyltransferase, EC 2.1.1.107
   2 S-Adenosyl-L-methionine + Uroporphyrinogen III => 2 S-Adenosyl-L-homocysteine + dihydrosirohydrochlorin + H+  (cytosol)

11. sirohydrochlorin dehydrogenase (NAD), EC 1.3.1.76, 2.1.1.107
   dihydrosirohydrochlorin + NAD+ => H+ + NADH + sirohydrochlorin  (cytosol)

12. sirohydrochlorin ferrochelatase, EC 2.1.1.107, 1.3.1.76, 4.99.1.4
   Fe2+ + sirohydrochlorin => 3 H+ + Siroheme  (cytosol)

Genes: WP_002358005.1, 749503.3.2315_31.peg